One subsystem of EMBL GEMs Cryptobacterium curtum DSM 15641, a genome-scale metabolic model of Cryptobacterium curtum DSM 15641: 4 reactions and 1 gene.
The model file names no subsystems; reactions are grouped by the subsystem or pathway that their identifiers have in BiGG, VMH, KEGG or MetaCyc, so a group may be only a fragment of its pathway.

1. Allantoin transport in via proton symport
   Allantoin [extracellular space] + H+ [extracellular space] <-> Allantoin [cytosol] + H+ [cytosol]

2. Deoxyadenosine kinase, EC 2.7.1.76
   ATP + Deoxyadenosine -> ADP + DAMP + H+  (cytosol)

3. Gnnuc, EC 3.2.2.8
   Guanosine + H2O -> Guanine + D-Ribose  (cytosol)

4. Nucleoside diphosphate kinase  ATPIDP, EC 2.7.4.6
   ATP + IDP -> ADP + ITP  (cytosol)
   Genes: WP_012803010.1

Subsystem: Purine metabolism